459_or_mb1_mdr_rdr_dp_mb2_lib_bz_fix (JorgeAEP/JorgeEspejel_MasterThesis): Methylglyoxal Metabolism
Organism: an organism or community that the file does not name
4 reactions and 17 genes.
The model file names no subsystems; reactions are grouped by the subsystem or pathway that their identifiers have in BiGG, VMH, KEGG or MetaCyc, so a group may be only a fragment of its pathway.

1. Hydroxyacylglutathione hydrolase (GLYOX), EC 3.1.2.6
   H2O + (R)-S-Lactoylglutathione => Reduced glutathione + H+ + D-Lactate  (cytosol)
   Genes: FOINLA_01264 or FOINLA_01861 or FOINLA_04929

2. Methylglyoxal synthase (MGSA), EC 4.2.3.3
   Dihydroxyacetone phosphate => Methylglyoxal + Phosphate  (cytosol)
   Genes: FOINLA_02679 or FOINLA_03706 (can also be spontaneous)

3. Aldose reductase (methylglyoxal) (ALR2), EC 1.1.1.-
   H+ + Methylglyoxal + NADPH => Acetol cytosol + NADP+  (cytosol)
   Genes: FOINLA_00169 or FOINLA_01359 or FOINLA_01430 or FOINLA_03605 or FOINLA_03801 or FOINLA_04668 or FOINLA_04867 or FOINLA_05007 or FOINLA_05545 or FOINLA_06303 or FOINLA_06579

4. L-Lactaldehyde:NADP+ 1-oxidoreductase (LALDO3), EC 1.1.1.283, 1.2.1.49
   H+ + Methylglyoxal + NADPH => L-Lactaldehyde + NADP+  (cytosol)
   Genes: FOINLA_01612

Genes: FOINLA_00169, FOINLA_01359, FOINLA_01430, FOINLA_03605, FOINLA_03801, FOINLA_04668, FOINLA_04867, FOINLA_05007, FOINLA_05545, FOINLA_06303, FOINLA_06579, FOINLA_01264, FOINLA_01861, FOINLA_04929, FOINLA_01612, FOINLA_02679, FOINLA_03706